Clostridium difficile 630 (csbl/Jenior_CdifficileGENRE_2021): Glutathione metabolism
Organism: Clostridioides difficile 630
3 reactions and 6 genes.
The model file names no subsystems; reactions are grouped by the subsystem or pathway that their identifiers have in BiGG, VMH, KEGG or MetaCyc, so a group may be only a fragment of its pathway.

reaction | equation | compartment | EC | gene rule | PMID
gamma-L-Glutamyl-L-cysteinyl-glycine:spermidine amidase | H2O + Glutathionylspermidine <=> GSH + Spermidine | cytosol | 3.5.1.-, 3.5.1.78 | 272563.8.peg.2988 or 272563.8.peg.3333 | -
Thiosulfate:thiol sulfurtransferase | 2 GSH + H2S2O3 <=> H+ + Sulfite + Oxidized glutathione + H2S | cytosol | 2.8.1.3 | 272563.8.peg.1344 or 272563.8.peg.3176 or 272563.8.peg.3846 | -
5-oxo-L-proline amidohydrolase (ATP-hydrolysing) | 2 H2O + ATP + 5-Oxoproline => ADP + Phosphate + L-Glutamate + H+ | cytosol | 3.5.2.9 | 272563.8.peg.930 | -